Glyoxylate and dicarboxylate metabolism in an organism or community that the file does not name
Subsystem of SRR9275274.asm1 (Gibbons-Lab/2021_microbiome_course_data), a genome-scale metabolic model of an organism or community that the file does not name. It holds 5 reactions and 5 genes.
The model file names no subsystems; reactions are grouped by the subsystem or pathway that their identifiers have in BiGG, VMH, KEGG or MetaCyc, so a group may be only a fragment of its pathway.

reaction | equation | compartment | EC | gene rule | PMID
DDPGA: 2-dehydro-3-deoxy-phosphogluconate aldolase | 4 Hydroxy 2 oxoglutarate <-> Glyoxylate + Pyruvate | cytosol | 4.1.3.16, 4.1.3.42 | k141_89_110 | -
GLXO1: Glyoxylate oxidase | Glyoxylate + H2O + NAD+ -> 2 H+ + NADH + Oxalate | cytosol | - | k141_93_7 | -
SPT_syn: Serine-glyoxilate aminotransferase | Glyoxylate + L-Serine <-> Glycine + Hydroxypyruvate | cytosol | 2.6.1.45 | k141_51_223 | -
GLYCTO1: Glycolate oxidase | Glycolate + O2 -> Glyoxylate + Hydrogen peroxide | cytosol | 1.1.3.15 | k141_70_9 | -
HBCHLR: (3R)-3-Hydroxybutanoyl-CoA hydro-lyase | (R)-3-Hydroxybutyryl-CoA <-> Crotonoyl-CoA + H2O | cytosol | 4.2.1.55 | k141_89_211 | -